Cyanoamino acid metabolism in Roseburia sp. CAG:100 / Lachnospiraceae bacterium CIM:MAG 54 (metagenomic species pangenome msp_0074)
Subsystem of Gut microbiome atlas model msp_0074, a genome-scale metabolic model of Roseburia sp. CAG:100 / Lachnospiraceae bacterium CIM:MAG 54 (metagenomic species pangenome msp_0074). It holds 5 reactions.
The model file names no subsystems; reactions are grouped by the subsystem or pathway that their identifiers have in BiGG, VMH, KEGG or MetaCyc, so a group may be only a fragment of its pathway.

1. gamma-Amino-gamma-cyanobutanoate aminohydrolase, EC 3.5.5.1
   NH3 + L-Glutamate → 2 H2O + H+ + 4-Amino-4-cyanobutanoic acid  (cytosol)

2. amygdalin beta-glucosidase, EC 3.2.1.117
   H2O + (R)-Amygdalin → D-Glucose + (R)-Prunasin  (cytosol)

3. (R)-Prunasin beta-D-glucohydrolase, EC 3.2.1.118
   H2O + (R)-Prunasin → D-Glucose + Mandelonitrile  (cytosol)

4. alpha-Aminopropiononitrile aminohydrolase, EC 3.5.5.1
   NH3 + Alanine → 2 H2O + H+ + alpha-Aminopropiononitrile  (cytosol)

5. nitrilase, EC 3.5.5.1
   NH3 + L-Alanine → 2 H2O + H+ + alpha-Aminopropiononitrile  (cytosol)